A KEGG organism pathway
Organism: Colwellia sp. MT41 (Prokaryotes > Bacteria > other Gammaproteobacteria > Colwellia)
The steps and any description are KEGG's general ones. This genome's genes are matched to them by orthology.

[Interactions and regulation (reference wiring, genes placed by orthology)]
  Orthophosphate is linked to CMT41_04845 [phoR] (relation type not given).
  CMT41_04845 [phoR] activates CMT41_04840 [phoB] by phosphorylation.
  CMT41_04840 [phoB] induces expression of CMT41_09885 [ALP]/CMT41_13720 [ALP]/CMT41_13725 [ALP].
  Magnesium cation is linked to CMT41_05295 [phoQ] (relation type not given).
  CMT41_05295 [phoQ] activates CMT41_05290 [phoP] by phosphorylation.
  Polymyxin B is linked to CMT41_05295 [phoQ] (relation type not given).
  Potassium cation is linked to CMT41_16160 [envZ] (relation type not given).
  CMT41_16160 [envZ] activates ompR by phosphorylation.
  D-Glucose 6-phosphate is linked to CMT41_09175 [uhpC] (relation type not given).
  CMT41_11095 [cpxA] activates CMT41_11090 [cpxR] by phosphorylation.
  CMT41_11090 [cpxR] induces expression of CMT41_02060 [degP].
  D-Glucose is linked to CMT41_08120 [rcsF] (relation type not given).
  CMT41_04010 [csrA] induces expression of CMT41_14040 [barA].
  CMT41_14040 [barA] activates sirA by phosphorylation.
  Colistin (INN)/Polymyxin B (INN) is linked to CMT41_02685 [parS] (relation type not given).

[Genes]
  CMT41_04845: hypothetical protein [K07636; EC 2.7.13.3]
  CMT41_04840: two-component system response regulator [K07657]
  CMT41_09885: alkaline phosphatase [K01077; EC 3.1.3.1]
  CMT41_13720: alkaline phosphatase [K01077; EC 3.1.3.1]
  CMT41_13725: alkaline phosphatase [K01077; EC 3.1.3.1]
  CMT41_04850: phosphate-binding protein [K02040]
  CMT41_05295: histidine kinase [K07637; EC 2.7.13.3]
  CMT41_05290: two-component system response regulator [K07660]
  CMT41_16160: histidine kinase [K07638; EC 2.7.13.3]
  ompR (CMT41_16165): two-component system response regulator [K07659]
  CMT41_11095: sensor protein CpxA [K07640; EC 2.7.13.3]
  CMT41_11090: two-component system response regulator [K07662]
  CMT41_02060: serine protease [K04771; EC 3.4.21.107]
  CMT41_17395: transporter [K07796]
  CMT41_17400: hypothetical protein [K07798]
  CMT41_17405: cation transporter [K07787]
  CMT41_01820: flagellin [K02406]
  CMT41_05640: hypothetical protein [K02406]
  CMT41_05650: hypothetical protein [K02406]
  CMT41_05790: RNA polymerase subunit sigma-70 [K02405]
  CMT41_04235: flagellar motor protein PomA [K02556]
  motC (CMT41_05815): flagellar motor protein [K02556]
  CMT41_15715: two-component system response regulator [K07773]
  CMT41_06295: tripartite tricarboxylate transporter TctA [K07793]
  CMT41_06290: hypothetical protein [K07794]
  CMT41_06285: transporter [K07795]
  CMT41_01005: cytochrome [K02259; EC 1.17.99.9]
  dnaA (CMT41_00005): chromosomal replication initiation protein [K02313]
  CMT41_02685: histidine kinase [K18072; EC 2.7.13.3]
  CMT41_14665: NAD-dependent malic enzyme [K00027; EC 1.1.1.38]
  CMT41_02840: ABC transporter [K09697; EC 7.2.2.4]
  CMT41_02845: protein NatB [K09696]
  CMT41_09175: MFS transporter [K07783]
  CMT41_08120: rcsF protein [K06080]
  CMT41_14040: histidine kinase [K07678; EC 2.7.13.3]
  sirA (CMT41_06395): two-component system response regulator [K07689]
  CMT41_04010: carbon storage regulator [K03563]
  CMT41_05360: serine hydrolase [K01467; EC 3.5.2.6]

[Compounds on the reference map, across all species]
Oxygen; Orthophosphate; L-Glutamate; D-Glucose; Manganese; Oxaloacetate; Zinc cation; Succinate; L-Aspartate; L-Glutamine; Copper; Nitrite; D-Glucose 6-phosphate; Fumarate; (S)-Malate; Citrate; Acetoacetate; CO; Potassium cation; Nitrate; Hydrogen; Nickel; Magnesium cation; Ubiquinone; Nitric oxide; L-Noradrenaline; Nitrogen; L-Adrenaline; Menaquinone; L-Fucose; Trimethylamine N-oxide; Bacitracin; Tetrathionate; (3R)-3-Hydroxydodecanoyl-[acyl-carrier protein]; 2-Demethylmenaquinone; Fe-enterobactin; Vancomycin; Lead; Polymyxin B; N-(3-(S)-Hydroxybutyryl)homoserine lactone; 3-Hydroxy-palmitic acid methyl ester; Ramoplanin A2; Colistin sulfate; Fe3+; AI-2; 3',5'-Cyclic diGMP; CAI-1; 12-Methyltetradecanoic acid; cis-11-Methyl-2-dodecenoic acid; AIP-1; CSP; AIP-2; AIP-3; AIP-4; AgrD1 peptide

Name of this pathway: Two-component system - Colwellia sp. MT41
KEGG pathway com02020
Class: Environmental Information Processing > Signal transduction

Two-component signal transduction systems enable bacteria to sense, respond, and adapt to changes in their environment or in their intracellular state. Each two-component system consists of a sensor protein-histidine kinase (HK) and a response regulator (RR). In the prototypical two-component pathway, the sensor HK phosphorylates its own conserved His residue in response to a signal(s) in the environment. Subsequently, the phosphoryl group of HK is transferred onto a specific Asp residue on the RR. The activated RR can then effect changes in cellular physiology, often by regulating gene expression. Two-component pathways thus often enable cells to sense and respond to stimuli by inducing changes in transcription.

[Related pathways]
  Oxidative phosphorylation; Peptidoglycan biosynthesis; Nitrogen metabolism; Bacterial chemotaxis; Flagellar assembly; Bacterial secretion system
